bin26.fa_assembly.RAST.mdl (vicru93/Community-scale-metabolic-modelling-in-AD): Lysine degradation
Organism: an organism or community that the file does not name
3 reactions and 3 genes.
The model file names no subsystems; reactions are grouped by the subsystem or pathway that their identifiers have in BiGG, VMH, KEGG or MetaCyc, so a group may be only a fragment of its pathway.

1. L-lysine carboxy-lyase (cadaverine-forming), EC 4.1.1.18
   L-Lysine + H+ => CO2 + Cadaverine  (cytosol)
   Genes: bin26.fa_assembly.RAST.CDS.2896

2. L-Lysine 2,3-aminomutase, EC 5.4.3.2
   L-Lysine <=> L-beta-Lysine  (cytosol)
   Genes: bin26.fa_assembly.RAST.CDS.421 and bin26.fa_assembly.RAST.CDS.421_mRNA

3. 6-Amino-2-oxohexanoate cyclation
   2-Oxo-6-aminocaproate => H2O + H+ + delta1-Piperideine-2-carboxylate  (cytosol)